B_fragilis_HM_20 (behzadk/ParaGEM): Pyruvate metabolism
Organism: an organism or community that the file does not name
7 reactions and 7 genes.
The model file names no subsystems; reactions are grouped by the subsystem or pathway that their identifiers have in BiGG, VMH, KEGG or MetaCyc, so a group may be only a fragment of its pathway.

reaction | equation | compartment | EC | gene rule | PMID
Acetate kinase | Acetate + ATP ⇌ Acetyl phosphate + ADP | cytosol | 2.7.2.15 | EFR53094_1 or EFR53853_1 | -
Phosphotransacetylase | Acetyl-CoA + Phosphate ⇌ Acetyl phosphate + CoA | cytosol | 2.3.1.8 | EFR53854_1 or EFR55507_1 | -
D-Lactaldehyde NAD+ oxidoreductase (glutathione-formylating) | Reduced glutathione + D-Lactaldehyde + NAD+ ⇌ H+ + (R)-S-Lactoylglutathione + NADH | cytosol | - | - | -
D-lactate dehydrogenase | D-Lactate + NAD+ ⇌ H+ + NADH + Pyruvate | cytosol | 1.1.1.28 | EFR51987_1 | -
Pyruvate formate lyase | CoA + Pyruvate → Acetyl-CoA + Formate | cytosol | 2.3.1.54 | EFR51921_1 or (EFR51920_1 and EFR51921_1) | -
Succinyl-CoA:acetate CoA transferase | Acetate + Succinyl-CoA ⇌ Acetyl-CoA + Succinate | cytosol | 2.8.3.18 | - | -
Pyruvate Oxidase (2) | H+ + H2O + 1.5 O2 + Phosphate + Pyruvate → Acetyl phosphate + CO2 + 2 Hydrogen peroxide | cytosol | - | - | -